Galactose metabolism in Bifidobacterium animalis lactis CNCM I-2494
Subsystem of AGORA 1.03 Bifidobacterium animalis lactis CNCM I-2494, a genome-scale metabolic model of Bifidobacterium animalis lactis CNCM I-2494. It holds 6 reactions and 9 genes.

1. b-galactosidase (LACZ), EC 3.2.1.108, 3.2.1.23
   Water + Lactose => D-Galactose + D-glucose  (cytosol)
   Genes: 1042403.6.peg.1521 or 1042403.6.peg.278 or 1042403.6.peg.489 or 1042403.6.peg.496 or 1042403.6.peg.52

2. Galactokinase (GALK)
   ATP + D-Galactose => ADP + (2R,3R,4S,5R,6R)-3,4,5-trihydroxy-6-(hydroxymethyl)oxan-2-yl phosphate + proton  (cytosol)
   Genes: 1042403.6.peg.1364

3. Galactose-1-Phosphate Uridylyltransferase (GALT), EC 2.7.7.10, 2.7.7.64
   (2R,3R,4S,5R,6R)-3,4,5-trihydroxy-6-(hydroxymethyl)oxan-2-yl phosphate + proton + UTP <=> Diphosphate + UDP-D-galactose(2-)  (cytosol)
   Genes: 1042403.6.peg.1365

4. UDPglucose 4-Epimerase (UDPG4E), EC 5.1.3.2
   UDPglucose <=> UDP-D-galactose(2-)  (cytosol)
   Genes: 1042403.6.peg.473

5. UDPglucose-Hexose-1-Phosphate Uridylyltransferase (UGLT), EC 2.7.7.12
   (2R,3R,4S,5R,6R)-3,4,5-trihydroxy-6-(hydroxymethyl)oxan-2-yl phosphate + UDPglucose <=> D-Glucose 1-phosphate + UDP-D-galactose(2-)  (cytosol)

6. UTP-Glucose-1-Phosphate Uridylyltransferase (GALU)
   D-Glucose 1-phosphate + proton + UTP <=> Diphosphate + UDPglucose  (cytosol)
   Genes: 1042403.6.peg.820